Aromatic Compounds Degradation, Toluene Pathway in Mycobacterium smegmatis str MC2 155
Subsystem of EMBL GEMs Mycobacterium smegmatis str MC2 155, a genome-scale metabolic model of Mycobacterium smegmatis str MC2 155. It holds 17 reactions and 9 genes.
The model file names no subsystems; reactions are grouped by the subsystem or pathway that their identifiers have in BiGG, VMH, KEGG or MetaCyc, so a group may be only a fragment of its pathway.

1. Catechol 2 3 dioxygenase (CAT23DOX), EC 1.13.11.2
   O2 + Catechol => 2-Hydroxymuconate semialdehyde  (cytosol)

2. 2 Hydroxymuconate semialdehyde (HMSD), EC 1.2.1.85
   H2O + NAD+ + 2-Hydroxymuconate semialdehyde => 3 H+ + NADH + 2-Hydroxymuconate  (cytosol)
   Genes: YP_890704.1

3. 4 oxalocrotonate tautomerase (4OT), EC 5.3.2.6
   2-Hydroxymuconate <=> 4-oxalocrotonate  (cytosol)

4. 4 oxalocrotonate decarboxylase (4OD)
   H+ + 4-oxalocrotonate => CO2 + 2-Oxopent-4-enoate  (cytosol)
   Genes: YP_889503.1

5. 2 hydroxymuconic semi aldehyde (HMSH), EC 3.7.1.9
   H2O + 2-Hydroxymuconate semialdehyde => Formate + 2 H+ + 2-Oxopent-4-enoate  (cytosol)
   Genes: YP_890798.1

6. Toluene monooxygenase  pWW0 (PXMO), EC 1.14.13.-
   H+ + NADH + O2 + P-methyltoluene => H2O + NAD+ + 4-methylbenzyl alcohol  (cytosol)

7. Benzyl alcohol dehydrogenase (4MBZALDH), EC 1.1.1.90
   NAD+ + 4-methylbenzyl alcohol => H+ + NADH + P-methylbenzaldehyde  (cytosol)
   Genes: YP_888325.1

8. Benzaldehyde dehydrogenase (4MBZDH), EC 1.2.1.28, 1.2.1.3, 1.2.1.7
   H2O + NAD+ + P-methylbenzaldehyde => 2 H+ + NADH + P-toluate  (cytosol)
   Genes: YP_888445.1

9. Benzoate 1 2 dioxygenase (PTOLDOX), EC 1.14.12.-
   H+ + NADH + O2 + P-toluate => NAD+ + Cis-1,2-Dihydroxy-4-methylcyclohexa-3,5-diene-1-carboxylate  (cytosol)
   Genes: YP_886272.1 and YP_886273.1

10. 1 2 dihydrodihydroxybenzoate dehydrogenase (DH4MCHCDH), EC 1.3.1.67
   NAD+ + Cis-1,2-Dihydroxy-4-methylcyclohexa-3,5-diene-1-carboxylate => CO2 + NADH + 4-Methylcatechol  (cytosol)

11. Catechol 2 3 dioxygenase (4MCAT23DOX), EC 1.13.11.2
   O2 + 4-Methylcatechol => H+ + 2-Hydroxy-5-methyl-cis,cis-muconic semialdehyde  (cytosol)

12. 2 Hydroxymuconate semialdehyde (HMSD2), EC 1.2.1.85
   H2O + NAD+ + 2-Hydroxy-5-methyl-cis,cis-muconic semialdehyde => 2 H+ + NADH + 2-Hydroxy-5-methyl-cis,cis-muconate  (cytosol)
   Genes: YP_890704.1

13. 4 oxalocrotonate tautomerase  pXylene (4OT2), EC 5.3.2.6
   2-Hydroxy-5-methyl-cis,cis-muconate <=> 2-oxo-5-methyl-cis-muconate  (cytosol)

14. 4 oxalocrotonate decarboxylase p xylene (4OD2), EC 4.1.1.77
   H+ + 2-oxo-5-methyl-cis-muconate => CO2 + 2-Hydroxy-cis-hex-2,4-dienoate  (cytosol)
   Genes: YP_889503.1

15. 2 oxopent 4 enoate hydratase p xylene (OP4ENH2), EC 4.2.1.132
   H2O + 2-Hydroxy-cis-hex-2,4-dienoate => 4-Hydroxy-2-oxohexanoic acid  (cytosol)
   Genes: YP_890166.1

16. 4-hydroxy-2-oxopentanoate aldolase(p-xylene) (HOPNTAL2), EC 4.1.3.43
   4-Hydroxy-2-oxohexanoic acid => Propanal + Pyruvate  (cytosol)
   Genes: YP_888430.1

17. 2 hydroxymuconic semi aldehyde  p xylene (HMSH2), EC 3.7.1.9
   H2O + 2-Hydroxy-5-methyl-cis,cis-muconic semialdehyde => Formate + H+ + 2-Hydroxy-cis-hex-2,4-dienoate  (cytosol)
   Genes: YP_890798.1